AGORA2 Escherichia coli P0304777 9: Glycolysis/gluconeogenesis
Organism: Escherichia coli P0304777 9
32 reactions and 41 genes.

1. 6-phospho-beta-glucosidase, EC 3.2.1.86
   H2O + Salicin 6-phosphate -> 2-(Hydroxymethyl)phenol + D-Glucose 6-phosphate  (cytosol)
   Genes: ECP03047779_RS08475 or ECP03047779_RS19910 or ECP03047779_RS15470

2. alpha-D-Glucose 6-phosphate ketol-isomerase, EC 5.3.1.9
   D-Glucose 6-phosphate <-> beta-D-glucose 6-phosphate  (cytosol)
   Genes: ECP03047779_RS21585

3. beta-D-Glucose 6-phosphate ketol-isomerase, EC 5.3.1.9
   beta-D-glucose 6-phosphate <-> D-Fructose 6-phosphate  (cytosol)
   Genes: ECP03047779_RS21585

4. Phosphofructokinase, EC 2.7.1.11
   ATP + D-Fructose 6-phosphate -> ADP + D-Fructose 1,6-bisphosphate + H+  (cytosol)
   Genes: 1116170.3.1846_23.peg or 1116170.3.4113_22.peg

5. Fructose-Bisphosphate Aldolase, EC 4.1.2.13
   D-Fructose 1,6-bisphosphate <-> Dihydroxyacetone phosphate + Glyceraldehyde 3-phosphate  (cytosol)
   Genes: 1116170.3.2209_4.peg or 1116170.3.3058_5.peg

6. Triose-Phosphate Isomerase, EC 5.3.1.1
   Dihydroxyacetone phosphate <-> Glyceraldehyde 3-phosphate  (cytosol)
   Genes: 1116170.3.4117_45.peg

7. Glyceraldehyde-3-Phosphate Dehydrogenase, EC 1.2.1.12, 1.2.1.59
   Glyceraldehyde 3-phosphate + NAD+ + phosphate <-> 3-Phospho-D-glyceroyl phosphate + H+ + NADH  (cytosol)
   Genes: 1116170.3.1543_11.peg

8. Acylphosphatase, EC 3.6.1.7
   3-Phospho-D-glyceroyl phosphate + H2O -> 3-Phospho-D-glycerate + H+ + phosphate  (cytosol)
   Genes: ECP03047779_RS05365

9. Phosphoglycerate Kinase, EC 2.7.2.3
   3-Phospho-D-glycerate + ATP <-> 3-Phospho-D-glyceroyl phosphate + ADP  (cytosol)
   Genes: 1116170.3.3059_30.peg

10. Phosphoglycerate Mutase, EC 5.4.2.1, 5.4.2.11, 5.4.2.12
   D-Glycerate 2-phosphate <-> 3-Phospho-D-glycerate  (cytosol)
   Genes: 1116170.3.3758_34.peg or 1116170.3.4722_33.peg or 1116170.3.777_33.peg

11. Fructose-Bisphosphatase, EC 3.1.3.11
   D-Fructose 1,6-bisphosphate + H2O -> D-Fructose 6-phosphate + phosphate  (cytosol)
   Genes: 1116170.3.3068_10.peg or 1116170.3.4123_10.peg or 1116170.3.4457_8.peg

12. Glucose-6-Phosphate Isomerase, EC 5.3.1.9
   D-Glucose 6-phosphate <-> D-Fructose 6-phosphate  (cytosol)
   Genes: 1116170.3.4236_27.peg

13. Phosphoglucomutase, EC 5.4.2.2, 5.4.2.5, 5.4.2.8
   D-Glucose 1-phosphate <-> D-Glucose 6-phosphate  (cytosol)
   Genes: ECP03047779_RS03525

14. Salicin 6 phosphate glucohydrolase, EC 3.2.1.86
   H2O + Salicin 6-phosphate -> 2-(Hydroxymethyl)phenol + beta-D-glucose 6-phosphate  (cytosol)
   Genes: ECP03047779_RS14380 or (ECP03047779_RS15470 or ECP03047779_RS08475 or ECP03047779_RS19910)

15. Arbutin 6-phosphate glucohydrolase, EC 3.2.1.86
   Arbutin 6-phosphate + H2O -> D-Glucose 6-phosphate + Hydroquinone  (cytosol)
   Genes: ECP03047779_RS08475 or ECP03047779_RS19910 or ECP03047779_RS15470

16. Arbutin 6-phosphate glucohydrolase, EC 3.2.1.86
   Arbutin 6-phosphate + H2O -> beta-D-glucose 6-phosphate + Hydroquinone  (cytosol)
   Genes: ECP03047779_RS14380 or (ECP03047779_RS15470 or ECP03047779_RS08475 or ECP03047779_RS19910)

17. Acetyl Coenzyme A Synthetase, EC 6.2.1.1
   Acetate + ATP + CoA -> Acetyl-CoA + AMP + Diphosphate  (cytosol)
   Genes: ECP03047779_RS21840

18. pyruvate dehydrogenase (dihydrolipoamide) reversible, EC 2.3.1.12
   S-Acetyldihydrolipoamide + CoA <-> Acetyl-CoA + dihydrolipoamide  (cytosol)
   Genes: ECP03047779_RS00570

19. pyruvate dehydrogenase (dihydrolipoamide dehydrogenase), EC 1.8.1.4
   dihydrolipoamide + NAD+ -> H+ + lipoamide + NADH  (cytosol)
   Genes: ECP03047779_RS00575 or ECP03047779_RS00575 or ECP03047779_RS01520

20. alcohol dehydrogenase (ethanol), EC 1.1.1.1, 1.1.1.71
   Ethanol + NAD+ <-> Acetaldehyde + H+ + NADH  (cytosol)
   Genes: ECP03047779_RS22895 or ECP03047779_RS18970 or ECP03047779_RS01625 or ECP03047779_RS06975 or ECP03047779_RS08180

21. 6-phospho-beta-glucosidase, EC 3.2.1.86
   6-Phospho-beta-D-glucosyl-(1,4)-D-glucose + H2O -> D-Glucose 6-phosphate + D-glucose  (cytosol)
   Genes: ECP03047779_RS15470 or ECP03047779_RS08475 or ECP03047779_RS19910

22. aldose 1-epimerase (glucose), reversible, EC 5.1.3.3
   beta D-glucose <-> D-glucose  (cytosol)
   Genes: ECP03047779_RS03875

23. Hexokinase (D-Glucose:ATP), EC 2.7.1.1, 2.7.1.2
   ATP + D-glucose -> ADP + D-Glucose 6-phosphate + H+  (cytosol)
   Genes: ECP03047779_RS12705

24. Enolase, EC 4.2.1.11
   D-Glycerate 2-phosphate <-> H2O + Phosphoenolpyruvate  (cytosol)
   Genes: 1116170.3.2904_3.peg

25. Pyruvate Kinase, EC 2.7.1.40
   ADP + H+ + Phosphoenolpyruvate -> ATP + Pyruvate  (cytosol)
   Genes: 1116170.3.1797_36.peg or 1116170.3.1984_36.peg

26. L-Lactate Dehydrogenase, EC 1.1.1.27
   L-lactate + NAD+ <-> H+ + NADH + Pyruvate  (cytosol)
   Genes: ECP03047779_RS19070

27. phosphoenolpyruvate synthase, EC 2.7.9.2
   ATP + H2O + Pyruvate -> AMP + 2 H+ + Phosphoenolpyruvate + phosphate  (cytosol)
   Genes: ECP03047779_RS09305

28. fructose-1-phosphate kinase, EC 2.7.1.56
   ATP + D-Fructose 1-phosphate -> ADP + D-Fructose 1,6-bisphosphate + H+  (cytosol)
   Genes: ECP03047779_RS11655 and unknown gene

29. Glucose-1-phosphatase, irreversible
   D-Glucose 1-phosphate + H2O -> D-glucose + phosphate  (cytosol)
   Genes: ECP03047779_RS05540

30. glucose-1-phosphate adenylyltransferase, EC 2.7.7.27
   ATP + D-Glucose 1-phosphate + H+ -> ADP alpha-D-glucoside(2-) + Diphosphate  (cytosol)
   Genes: unknown gene and ECP03047779_RS18055

31. ATPD-glucose 6-phosphotransferase, EC 2.7.1.1
   ATP + beta D-glucose -> ADP + beta-D-glucose 6-phosphate + H+  (cytosol)
   Genes: ECP03047779_RS12705

32. Phosphofructokinase, EC 2.7.1.11
   ATP + D-Tagatose 6-phosphate -> ADP + H+ + D-Tagatose 1,6-biphosphate  (cytosol)
   Genes: (ECP03047779_RS11655 and unknown gene) or ECP03047779_RS20915